A KEGG organism pathway
Organism: Adelges cooleyi (spruce gall adelgid) (Eukaryotes > Animals > Insects > other Insecta)
Genes are placed on KEGG's reference pathway by orthology. The organism may not use every step.

## Reaction sequence 1
1. beta-D-Glucose 6-phosphate => D-Glucono-1,5-lactone 6-phosphate. beta-D-Glucose 6-phosphate + NADP+ <=> D-Glucono-1,5-lactone 6-phosphate + NADPH + H+ (R02736, EC 1.1.1.363, 1.1.1.49). Catalysed by glucose-6-phosphate 1-dehydrogenase: Zw (126837108). Alternatively: beta-D-Glucose 6-phosphate + NAD+ <=> D-Glucono-1,5-lactone 6-phosphate + NADH + H+ (R10907, EC 1.1.1.363). Catalysed by glucose-6-phosphate 1-dehydrogenase: Zw.
2. D-Glucono-1,5-lactone 6-phosphate => 6-Phospho-D-gluconate. D-Glucono-1,5-lactone 6-phosphate + H2O <=> 6-Phospho-D-gluconate (R02035, EC 3.1.1.31). Catalysed by 6-phosphogluconolactonase: 126845697.
3. 6-Phospho-D-gluconate => D-Ribulose 5-phosphate. 6-Phospho-D-gluconate + NADP+ <=> D-Ribulose 5-phosphate + CO2 + NADPH + H+ (R01528, EC 1.1.1.44). Catalysed by 6-phosphogluconate dehydrogenase: Pgd (126838984). Alternatively: 6-Phospho-D-gluconate + NAD+ <=> D-Ribulose 5-phosphate + CO2 + NADH + H+ (R10221, EC 1.1.1.343). Catalysed by 6-phosphogluconate dehydrogenase: Pgd.
4. D-Ribulose 5-phosphate <=> D-Xylulose 5-phosphate (R01529, EC 5.1.3.1). Catalysed by ribulose-phosphate 3-epimerase: Rpe (126840712).
5. From the product of step 3: D-Ribulose 5-phosphate <=> D-Ribose 5-phosphate. D-Ribose 5-phosphate <=> D-Ribulose 5-phosphate (R01056, EC 5.3.1.6). Catalysed by ribose 5-phosphate isomerase A: Rpi (126842167).
6. D-Ribose 5-phosphate + D-Xylulose 5-phosphate <=> Sedoheptulose 7-phosphate + D-Glyceraldehyde 3-phosphate. Sedoheptulose 7-phosphate + D-Glyceraldehyde 3-phosphate <=> D-Ribose 5-phosphate + D-Xylulose 5-phosphate (R01641, EC 2.2.1.1). Catalysed by transketolase: 126836468.
7. Sedoheptulose 7-phosphate + D-Glyceraldehyde 3-phosphate <=> D-Erythrose 4-phosphate + D-Fructose 6-phosphate (R08575, EC 2.2.1.2). Catalysed by transaldolase: Taldo (126844076).
8. D-Erythrose 4-phosphate + D-Xylulose 5-phosphate <=> D-Fructose 6-phosphate + D-Glyceraldehyde 3-phosphate. D-Fructose 6-phosphate + D-Glyceraldehyde 3-phosphate <=> D-Erythrose 4-phosphate + D-Xylulose 5-phosphate (R01067, EC 2.2.1.1). Catalysed by transketolase: 126836468.
9. D-Fructose 6-phosphate <=> alpha-D-Glucose 6-phosphate. alpha-D-Glucose 6-phosphate <=> D-Fructose 6-phosphate (R13199, EC 5.3.1.9). Catalysed by glucose-6-phosphate isomerase: Pgi (126841763).
10. alpha-D-Glucose 6-phosphate <=> beta-D-Glucose 6-phosphate (R02739, EC 5.3.1.9). Catalysed by glucose-6-phosphate isomerase: Pgi.

## Reaction sequence 2
1. alpha-D-Glucose => alpha-D-Glucose 6-phosphate. ATP + alpha-D-Glucose <=> ADP + alpha-D-Glucose 6-phosphate (R01786, EC 2.7.1.1). Catalysed by hexokinase: Hex-A (126833511), 126839778, 126844705.
2. alpha-D-Glucose 6-phosphate <=> D-Fructose 6-phosphate. Reaction R13199 (Pgi), as in step 9 of reaction sequence 1.
3. D-Fructose 6-phosphate => D-Fructose 1,6-bisphosphate. ATP + D-Fructose 6-phosphate <=> ADP + D-Fructose 1,6-bisphosphate (R00756, EC 2.7.1.11). Catalysed by 6-phosphofructokinase 1: 126844424, Pfk (126845858).
4. D-Fructose 1,6-bisphosphate <=> Glycerone phosphate + D-Glyceraldehyde 3-phosphate (R01068, EC 4.1.2.13). Catalysed by fructose-bisphosphate aldolase, class I: Ald1 (126841793).
5. Glycerone phosphate <=> D-Glyceraldehyde 3-phosphate. D-Glyceraldehyde 3-phosphate <=> Glycerone phosphate (R01015, EC 5.3.1.1). Catalysed by triosephosphate isomerase (TIM): Tpi (126839046).
6. D-Glyceraldehyde 3-phosphate <=> 3-Phospho-D-glyceroyl phosphate. D-Glyceraldehyde 3-phosphate + Orthophosphate + NAD+ <=> 3-Phospho-D-glyceroyl phosphate + NADH + H+ (R01061, EC 1.2.1.12). Catalysed by glyceraldehyde 3-phosphate dehydrogenase (phosphorylating): 126836156, 126844722, 126844800, 126845422, 126846160.
7. 3-Phospho-D-glyceroyl phosphate <=> 3-Phospho-D-glycerate. ATP + 3-Phospho-D-glycerate <=> ADP + 3-Phospho-D-glyceroyl phosphate (R01512, EC 2.7.2.3). Catalysed by phosphoglycerate kinase: Pgk (126835670), 126839947, 126839948, 126839949.
8. 3-Phospho-D-glycerate <=> 2-Phospho-D-glycerate. 2-Phospho-D-glycerate <=> 3-Phospho-D-glycerate (R01518, EC 5.4.2.11). Catalysed by 2,3-bisphosphoglycerate-dependent phosphoglycerate mutase: 126833402, 126833950, 126836907, 126841397, 126844125, 126847866, 126847867.
9. 2-Phospho-D-glycerate <=> Phosphoenolpyruvate. 2-Phospho-D-glycerate <=> Phosphoenolpyruvate + H2O (R00658, EC 4.2.1.11). Catalysed by enolase 1/2/3: 126837129, 126837140, 126841962.
10. Phosphoenolpyruvate => Pyruvate. ATP + Pyruvate <=> ADP + Phosphoenolpyruvate (R00200, EC 2.7.1.40). Catalysed by pyruvate kinase: 126832925, 126845429, 126847665.

## Reaction sequence 3
1. Acetyl-CoA + Oxaloacetate <=> Citrate. Citrate + CoA <=> Acetyl-CoA + H2O + Oxaloacetate (R00351, EC 2.3.3.1). Catalysed by citrate synthase: kdn (126835262).
2. Citrate => Isocitrate. Citrate <=> cis-Aconitate + H2O (R01325, EC 4.2.1.3). Catalysed by aconitate hydratase: 126833480, 126834219. Then: Isocitrate <=> cis-Aconitate + H2O (R01900, EC 4.2.1.3). Catalysed by aconitate hydratase: 126833480, 126834219. Alternatively: Citrate <=> Isocitrate (R01324, EC 4.2.1.3). Catalysed by aconitate hydratase: 126833480, 126834219.
3. Isocitrate => 2-Oxoglutarate. Isocitrate + NADP+ <=> Oxalosuccinate + NADPH + H+ (R01899, EC 1.1.1.42). Catalysed by isocitrate dehydrogenase: Idh (126833910), 126837963. Then: Oxalosuccinate <=> 2-Oxoglutarate + CO2 (R00268, EC 1.1.1.42). Catalysed by isocitrate dehydrogenase: Idh, 126837963. Alternatively: Isocitrate + NADP+ <=> 2-Oxoglutarate + CO2 + NADPH + H+ (R00267, EC 1.1.1.42). Catalysed by isocitrate dehydrogenase: Idh, 126837963. Alternatively: Isocitrate + NAD+ <=> 2-Oxoglutarate + CO2 + NADH + H+ (R00709, EC 1.1.1.41). Catalysed by isocitrate dehydrogenase (NAD+): 126837681, Idh3a (126838059), Idh3b (126843488), 126845419, 126847696.
4. 2-Oxoglutarate + Enzyme N6-(lipoyl)lysine => [Dihydrolipoyllysine-residue succinyltransferase] S-succinyldihydrolipoyllysine. 2-Oxoglutarate + Thiamin diphosphate <=> 3-Carboxy-1-hydroxypropyl-ThPP + CO2 (R00621, EC 1.2.4.2). Catalysed by 2-oxoglutarate dehydrogenase E1 component: Nc73EF (126834933). Then: 3-Carboxy-1-hydroxypropyl-ThPP + Enzyme N6-(lipoyl)lysine <=> [Dihydrolipoyllysine-residue succinyltransferase] S-succinyldihydrolipoyllysine + Thiamin diphosphate (R03316, EC 1.2.4.2). Catalysed by 2-oxoglutarate dehydrogenase E1 component: Nc73EF. Alternatively: 2-Oxoglutarate + Enzyme N6-(lipoyl)lysine <=> [Dihydrolipoyllysine-residue succinyltransferase] S-succinyldihydrolipoyllysine + CO2 (R01700, EC 1.2.4.2). Catalysed by 2-oxoglutarate dehydrogenase E1 component: Nc73EF.
5. [Dihydrolipoyllysine-residue succinyltransferase] S-succinyldihydrolipoyllysine => Succinyl-CoA + Enzyme N6-(dihydrolipoyl)lysine. Succinyl-CoA + Enzyme N6-(dihydrolipoyl)lysine <=> CoA + [Dihydrolipoyllysine-residue succinyltransferase] S-succinyldihydrolipoyllysine (R02570, EC 2.3.1.61). Catalysed by 2-oxoglutarate dehydrogenase E2 component (dihydrolipoamide succinyltransferase): 126838741.
6. Enzyme N6-(dihydrolipoyl)lysine => Enzyme N6-(lipoyl)lysine. Enzyme N6-(dihydrolipoyl)lysine + NAD+ <=> Enzyme N6-(lipoyl)lysine + NADH + H+ (R07618, EC 1.8.1.4). Catalysed by dihydrolipoyl dehydrogenase: 126839212.
7. Succinyl-CoA <=> Succinate. GTP + Succinate + CoA <=> GDP + Orthophosphate + Succinyl-CoA (R00432, EC 6.2.1.4). Catalysed by succinyl-CoA synthetase alpha subunit: Scsalpha1 (126833797); succinyl-CoA synthetase beta subunit: ScsbetaA (126841128), ScsbetaG (126844528). Alternatively: ITP + Succinate + CoA <=> IDP + Orthophosphate + Succinyl-CoA (R00727, EC 6.2.1.4). Catalysed by succinyl-CoA synthetase alpha subunit: Scsalpha1; succinyl-CoA synthetase beta subunit: ScsbetaA, ScsbetaG.
8. Succinate <=> Fumarate. Quinone + Succinate <=> Hydroquinone + Fumarate (R02164, EC 1.3.5.1). Catalysed by succinate dehydrogenase (ubiquinone) flavoprotein subunit: SdhA (126841699); succinate dehydrogenase (ubiquinone) iron-sulfur subunit: 126833658; succinate dehydrogenase (ubiquinone) cytochrome b560 subunit: 126839244; succinate dehydrogenase (ubiquinone) membrane anchor subunit: SdhD (126835522).
9. Fumarate <=> (S)-Malate. (S)-Malate <=> Fumarate + H2O (R01082, EC 4.2.1.2). Catalysed by fumarate hydratase, class II: 126846518.
10. (S)-Malate <=> Oxaloacetate. (S)-Malate + NAD+ <=> Oxaloacetate + NADH + H+ (R00342, EC 1.1.1.37). Catalysed by malate dehydrogenase: Mdh1 (126835098); malate dehydrogenase: 126836843, 126847191.

## Reaction sequence 4
1. Glycine + Lipoylprotein <=> [Protein]-S8-aminomethyldihydrolipoyllysine + CO2 (R03425, EC 1.4.4.2). Catalysed by glycine cleavage system P protein (glycine dehydrogenase): 126838618.
2. [Protein]-S8-aminomethyldihydrolipoyllysine + Tetrahydrofolate <=> Dihydrolipoylprotein + 5,10-Methylenetetrahydrofolate + Ammonia (R04125, EC 2.1.2.10). Catalysed by glycine cleavage system T protein (aminomethyltransferase): 126833256.
3. Dihydrolipoylprotein => Lipoylprotein. Dihydrolipoylprotein + NAD+ <=> Lipoylprotein + NADH + H+ (R03815, EC 1.8.1.4). Catalysed by dihydrolipoyl dehydrogenase: 126839212.
4. From the substrate of step 2: Glycine + Tetrahydrofolate => Ammonia + 5,10-Methylenetetrahydrofolate. Glycine + Tetrahydrofolate + NAD+ <=> 5,10-Methylenetetrahydrofolate + Ammonia + CO2 + NADH + H+ (R01221, EC 1.4.1.27). Catalysed by glycine cleavage system P protein (glycine dehydrogenase): 126838618; dihydrolipoyl dehydrogenase: 126839212; glycine cleavage system T protein (aminomethyltransferase): 126833256; glycine cleavage system H protein: ppl (126840607).

## Reaction sequence 5
1. 3-Phospho-D-glycerate => 3-Phosphonooxypyruvate. 3-Phospho-D-glycerate + NAD+ <=> 3-Phosphonooxypyruvate + NADH + H+ (R01513, EC 1.1.1.95). Catalysed by D-3-phosphoglycerate dehydrogenase / 2-oxoglutarate reductase: 126839317.
2. 3-Phosphonooxypyruvate => O-Phospho-L-serine. O-Phospho-L-serine + 2-Oxoglutarate <=> 3-Phosphonooxypyruvate + L-Glutamate (R04173, EC 2.6.1.52). Catalysed by phosphoserine aminotransferase: 126832929.
3. O-Phospho-L-serine => L-Serine. O-Phospho-L-serine + H2O <=> L-Serine + Orthophosphate (R00582, EC 3.1.3.3). Catalysed by phosphoserine phosphatase: aay (126833640).

## Reaction sequence 6 (genes listed for only part of it)
1. CO2 + D-Ribulose 1,5-bisphosphate => 3-Phospho-D-glycerate. Reaction R00024. No gene is listed for this step.
2. 3-Phospho-D-glycerate <=> 3-Phospho-D-glyceroyl phosphate. Reaction R01512 (Pgk, 126839947, 126839948, 126839949), as in step 7 of reaction sequence 2.
3. 3-Phospho-D-glyceroyl phosphate <=> D-Glyceraldehyde 3-phosphate. Reaction R01061 (126836156, 126844722, 126844800, 126845422, 126846160), as in step 6 of reaction sequence 2.
4. D-Glyceraldehyde 3-phosphate <=> Glycerone phosphate. Reaction R01015 (Tpi), as in step 5 of reaction sequence 2.
5. D-Glyceraldehyde 3-phosphate + Glycerone phosphate <=> D-Fructose 1,6-bisphosphate. Reaction R01068 (Ald1), as in step 4 of reaction sequence 2.
6. D-Fructose 1,6-bisphosphate => D-Fructose 6-phosphate. D-Fructose 1,6-bisphosphate + H2O <=> D-Fructose 6-phosphate + Orthophosphate (R00762, EC 3.1.3.11). Catalysed by fructose-1,6-bisphosphatase I: fbp (126834920).
7. D-Fructose 6-phosphate + D-Glyceraldehyde 3-phosphate <=> D-Erythrose 4-phosphate + D-Xylulose 5-phosphate. Reaction R01067 (126836468), as in step 8 of reaction sequence 1.
8. D-Erythrose 4-phosphate + Glycerone phosphate => Sedoheptulose 1,7-bisphosphate. Sedoheptulose 1,7-bisphosphate <=> Glycerone phosphate + D-Erythrose 4-phosphate (R01829, EC 4.1.2.13). Catalysed by fructose-bisphosphate aldolase, class I: Ald1.
9. From the product of step 7: D-Erythrose 4-phosphate + D-Fructose 6-phosphate <=> Sedoheptulose 7-phosphate + D-Glyceraldehyde 3-phosphate. Reaction R08575 (Taldo), as in step 7 of reaction sequence 1.
10. From the product of step 8: Sedoheptulose 1,7-bisphosphate => Sedoheptulose 7-phosphate. Reaction R01845. No gene is listed for this step.
11. Sedoheptulose 7-phosphate + D-Glyceraldehyde 3-phosphate <=> D-Ribose 5-phosphate + D-Xylulose 5-phosphate. Reaction R01641 (126836468), as in step 6 of reaction sequence 1.
12. D-Ribose 5-phosphate <=> D-Ribulose 5-phosphate. Reaction R01056 (Rpi), as in step 5 of reaction sequence 1.
13. From the product of step 11: D-Xylulose 5-phosphate <=> D-Ribulose 5-phosphate. Reaction R01529 (Rpe), as in step 4 of reaction sequence 1.
14. D-Ribulose 5-phosphate => D-Ribulose 1,5-bisphosphate. Reaction R01523. No gene is listed for this step.

## Reaction sequence 7 (genes listed for only part of it)
1. D-Ribulose 1,5-bisphosphate => 2-Phosphoglycolate + 3-Phospho-D-glycerate. Reaction R03140. No gene is listed for this step.
2. 2-Phosphoglycolate => Glycolate. 2-Phosphoglycolate + H2O <=> Glycolate + Orthophosphate (R01334, EC 3.1.3.18). Catalysed by phosphoglycolate phosphatase: 126841737.
3. Glycolate + Oxygen <=> Glyoxylate + Hydrogen peroxide (R00475, EC 1.1.3.15). Catalysed by (S)-2-hydroxy-acid oxidase: Hao (126840536).
4. Hydrogen peroxide => Oxygen. 2 Hydrogen peroxide <=> Oxygen + 2 H2O (R00009, EC 1.11.1.6). Catalysed by catalase: 126840977.
5. From the product of step 3: Glyoxylate + L-Glutamate => 2-Oxoglutarate + Glycine. Glycine + 2-Oxoglutarate <=> Glyoxylate + L-Glutamate (R00372, EC 2.6.1.44). Catalysed by alanine-glyoxylate transaminase / (R)-3-amino-2-methylpropionate-pyruvate transaminase: 126833877.
Alternative to step 5: Glyoxylate => Glycine. L-Alanine + Glyoxylate <=> Pyruvate + Glycine (R00369, EC 2.6.1.44). Catalysed by alanine-glyoxylate transaminase / (R)-3-amino-2-methylpropionate-pyruvate transaminase: 126833877.
6. Glycine => L-Serine. 5,10-Methylenetetrahydrofolate + Glycine + H2O <=> Tetrahydrofolate + L-Serine (R00945, EC 2.1.2.1). Catalysed by glycine hydroxymethyltransferase: Shmt (126844105).
7. L-Serine + Glyoxylate => Hydroxypyruvate + Glycine. Reaction R00588. No gene is listed for this step.
8. Hydroxypyruvate => D-Glycerate. Reaction R01388 or R01392. No gene is listed for this step.
9. D-Glycerate => 3-Phospho-D-glycerate. Reaction R01514. No gene is listed for this step.
10. From the product of step 7: Glycine => Ammonia. Reaction R01221 (126838618, 126839212, 126833256, ppl), as in step 4 of reaction sequence 4.

## Reaction sequence 8 (genes listed for only part of it)
1. Propanoyl-CoA => Propenoyl-CoA. Electron-transferring flavoprotein + Propanoyl-CoA <=> Reduced electron-transferring flavoprotein + Propenoyl-CoA (R04432, EC 1.3.8.1). Catalysed by butyryl-CoA dehydrogenase: 126835441, 126844116, 126846752, Arc42 (126847190). Alternatively: Propanoyl-CoA + Oxygen <=> Propenoyl-CoA + Hydrogen peroxide (R12356, EC 1.3.3.6). Catalysed by acyl-CoA oxidase: 126835365, 126835366, 126835367, 126837651, 126842078, 126842079.
2. Propenoyl-CoA => 3-Hydroxypropionyl-CoA. 3-Hydroxypropionyl-CoA <=> Propenoyl-CoA + H2O (R03045, EC 4.2.1.17). Catalysed by enoyl-CoA hydratase: Echs1 (126833424).
3. 3-Hydroxypropionyl-CoA => 3-Hydroxypropanoate. 3-Hydroxypropanoate + CoA <=> 3-Hydroxypropionyl-CoA + H2O (R03158, EC 3.1.2.4). Catalysed by 3-hydroxyisobutyryl-CoA hydrolase: Hibch (126836641).
4. 3-Hydroxypropanoate => 3-Oxopropanoate. Reaction R01608. No gene is listed for this step.
5. 3-Oxopropanoate => Acetyl-CoA. 3-Oxopropanoate + CoA + NAD+ <=> Acetyl-CoA + CO2 + NADH + H+ (R00705, EC 1.2.1.18, 1.2.1.27). Catalysed by malonate-semialdehyde dehydrogenase (acetylating) / methylmalonate-semialdehyde dehydrogenase: 126838791. Alternatively: 3-Oxopropanoate + CoA + NADP+ <=> Acetyl-CoA + CO2 + NADPH + H+ (R00706, EC 1.2.1.18). Catalysed by malonate-semialdehyde dehydrogenase (acetylating) / methylmalonate-semialdehyde dehydrogenase: 126838791.

## Further reactions
Crotonoyl-CoA <=> (S)-3-Hydroxybutanoyl-CoA. (S)-3-Hydroxybutanoyl-CoA <=> Crotonoyl-CoA + H2O (R03026, EC 4.2.1.17). Catalysed by enoyl-CoA hydratase: Echs1.
Acetoacetyl-CoA <=> Acetyl-CoA. 2 Acetyl-CoA <=> CoA + Acetoacetyl-CoA (R00238, EC 2.3.1.9). Catalysed by acetyl-CoA C-acetyltransferase: Acat1 (126833347), Acat2 (126846190).
Pyruvate => Oxaloacetate. ATP + Pyruvate + HCO3- <=> ADP + Orthophosphate + Oxaloacetate (R00344, EC 6.4.1.1). Catalysed by pyruvate carboxylase: PCB (126840410).
Oxaloacetate <=> L-Aspartate. L-Aspartate + 2-Oxoglutarate <=> Oxaloacetate + L-Glutamate (R00355, EC 2.6.1.1). Catalysed by aspartate aminotransferase, cytoplasmic: 126840472, Got1 (126843456); aspartate aminotransferase, mitochondrial: Got2 (126839376).
Pyruvate <=> L-Alanine. L-Alanine + 2-Oxoglutarate <=> Pyruvate + L-Glutamate (R00258, EC 2.6.1.2). Catalysed by alanine transaminase: 126834093.
Acetate => Acetyl-CoA. ATP + Acetate + CoA <=> AMP + Diphosphate + Acetyl-CoA (R00235, EC 6.2.1.1). Catalysed by acetyl-CoA synthetase: AcCoAS (126840626).
(S)-Malate <=> Pyruvate + CO2. (S)-Malate + NADP+ <=> Pyruvate + CO2 + NADPH + H+ (R00216, EC 1.1.1.40). Catalysed by malate dehydrogenase (oxaloacetate-decarboxylating)(NADP+): Men-b (126842663), 126843198.
D-Ribose 5-phosphate <=> 5-Phospho-alpha-D-ribose 1-diphosphate. ATP + D-Ribose 5-phosphate <=> AMP + 5-Phospho-alpha-D-ribose 1-diphosphate (R01049, EC 2.7.6.1). Catalysed by ribose-phosphate pyrophosphokinase: Prps (126834297).
2-Oxoglutarate <=> L-Glutamate. L-Glutamate + NADP+ + H2O <=> 2-Oxoglutarate + Ammonia + NADPH + H+ (R00248, EC 1.4.1.3). Catalysed by glutamate dehydrogenase (NAD(P)+): Gdh (126838649).
Pyruvate => Acetyl-CoA. Pyruvate + CoA + NAD+ <=> Acetyl-CoA + CO2 + NADH + H+ (R00209, EC 1.2.1.104). Catalysed by pyruvate dehydrogenase E1 component subunit alpha: 126835177, 126845591; pyruvate dehydrogenase E1 component subunit beta: Pdhb (126847096); dihydrolipoyl dehydrogenase: 126839212; pyruvate dehydrogenase E2 component (dihydrolipoyllysine-residue acetyltransferase): 126842710, 126842905.
Butanoyl-CoA => Crotonoyl-CoA. Butanoyl-CoA + FAD <=> FADH2 + Crotonoyl-CoA (R01175, EC 1.3.3.6, 1.3.8.1). Catalysed by acyl-CoA oxidase: 126835365, 126835366, 126835367, 126837651, 126842078, 126842079; butyryl-CoA dehydrogenase: 126835441, 126844116, 126846752, Arc42.
2-Oxoglutarate => Succinyl-CoA. 2-Oxoglutarate + CoA + NAD+ <=> Succinyl-CoA + CO2 + NADH + H+ (R08549, EC 1.2.1.105). Catalysed by 2-oxoglutarate dehydrogenase E1 component: Nc73EF; dihydrolipoyl dehydrogenase: 126839212; 2-oxoglutarate dehydrogenase E2 component (dihydrolipoamide succinyltransferase): 126838741.
alpha-D-Glucose 6-phosphate <=> beta-D-Fructose 6-phosphate (R02740, EC 5.3.1.9). Catalysed by glucose-6-phosphate isomerase: Pgi.
L-Serine => Ammonia + Pyruvate. L-Serine <=> Pyruvate + Ammonia (R00220, EC 4.3.1.19). Catalysed by threonine dehydratase: 126839484.
Formaldehyde => Formate. S-Formylglutathione + H2O <=> Formate + Glutathione (R00527, EC 3.1.2.12). Catalysed by S-formylglutathione hydrolase: 126832945, 126832946.
Formaldehyde => Formate. S-(Hydroxymethyl)glutathione + NAD+ <=> S-Formylglutathione + NADH + H+ (R06983, EC 1.1.1.284). Catalysed by S-(hydroxymethyl)glutathione dehydrogenase / alcohol dehydrogenase: Fdh (126839399).
D-Glucono-1,5-lactone => D-Gluconic acid. D-Glucono-1,5-lactone + H2O <=> D-Gluconic acid (R01519, EC 3.1.1.17). Catalysed by gluconolactonase: 126838201.

The pathway described above: Carbon metabolism - Adelges cooleyi (spruce gall adelgid)
KEGG pathway acoo01200
Class: Pathway map

## Modules complete in this genome
Serine biosynthesis, glycerate-3P => serine (M00020)
Citrate cycle, first carbon oxidation, oxaloacetate => 2-oxoglutarate (M00010)
Citrate cycle, second carbon oxidation, 2-oxoglutarate => oxaloacetate (M00011)
Glycolysis, core module involving three-carbon compounds (M00002)
Pentose phosphate pathway (Pentose phosphate cycle) (M00004)
PRPP biosynthesis, ribose-5P => PRPP (M00005)
Pentose phosphate pathway, oxidative phase, glucose-6P => ribulose-5P (M00006)
Glycolysis (Embden-Meyerhof pathway), glucose => pyruvate (M00001)
Pentose phosphate pathway, non-oxidative phase, fructose-6P => ribose-5P (M00007)
Citrate cycle (TCA cycle, Krebs cycle) (M00009)
Glycine cleavage system (M00621)
Pyruvate oxidation, pyruvate => acetyl-CoA (M00307)
